One subsystem of Model Exported from COBRA Toolbox (emilpaulitz/PCM), a genome-scale metabolic model of an organism or community that the file does not name: 5 reactions and 1 gene.

- H2O, water [chloroplast] + [GP1001] PA(16:0/16:0) [chloroplastMembrane] => Orthophosphate [chloroplast] + [GL0201] DG(16:0/16:0) [chloroplastMembrane]. phosphatic acid phosphatase (EC 3.1.3.4), encoded by ATTsu_0_5G65250. PMID 17652095. KEGG R02239; MetaNetX MNXR147572.
- H2O, water [chloroplast] + [GP1001] PA(18:1(9Z)/16:0), prokaryotic [chloroplastMembrane] => Orthophosphate [chloroplast] + [GL0201] DG(18:1(9Z)/16:0), prokaryotic [chloroplastMembrane]. phosphatic acid phosphatase (EC 3.1.3.4), encoded by ATTsu_0_5G65250. PMID 17652095. KEGG R02239; MetaNetX MNXR147572.
- H2O, water [chloroplast] + [GP1001] PA(16:0/18:2(9Z,12Z)), eukaryotic [chloroplastMembrane] => Orthophosphate [chloroplast] + [GL0201] DG(16:0/18:2(9Z,12Z)), eukaryotic [chloroplastMembrane]. phosphatic acid phosphatase (EC 3.1.3.4), encoded by ATTsu_0_5G65250. PMID 17652095. KEGG R02239; MetaNetX MNXR147572.
- H2O, water [chloroplast] + [GP1001] PA(18:2(9Z,12Z)/18:2(9Z,12Z)) [chloroplastMembrane] => Orthophosphate [chloroplast] + [GL0201] DG(18:2(9Z,12Z)/18:2(9Z,12Z)) [chloroplastMembrane]. phosphatic acid phosphatase (EC 3.1.3.4), encoded by ATTsu_0_5G65250. PMID 17652095. KEGG R02239; MetaNetX MNXR147572.
- H2O, water [chloroplast] + [GP1001] PA(18:1(9Z)_18:2(9Z,12Z)) [chloroplastMembrane] => Orthophosphate [chloroplast] + [GL0201] DG(18:1(9Z)_18:2(9Z,12Z)) [chloroplastMembrane]. phosphatic acid phosphatase (EC 3.1.3.4), encoded by ATTsu_0_5G65250. PMID 17652095. KEGG R02239; MetaNetX MNXR147572.

Subsystem: diacylglycerol synthesis, chloroplast